Lipid Metabolism in an organism or community that the file does not name
Subsystem of GCF_015550705.1 (pascalaldo/bigg_models_data), a genome-scale metabolic model of an organism or community that the file does not name. It holds 3 reactions and 3 genes.
The model file names no subsystems; reactions are grouped by the subsystem or pathway that their identifiers have in BiGG, VMH, KEGG or MetaCyc, so a group may be only a fragment of its pathway.

- ATP + (R)-Glycerate -> 3-Phospho-D-glycerate + ADP + H+ in the cytosol. Glycerate kinase, encoded by CLOINNGCF_015550705_02540.
- ATP + Glycerol -> ADP + Glycerol 3-phosphate + H+ in the cytosol. Glycerol kinase (reversible), encoded by CLOINNGCF_015550705_10605.
- H2O + NAD+ <-> AMP + NMN + 2 H+ in the cytosol. NAD diphosphatase, peroxisomal, encoded by CLOINNGCF_015550705_14700.